Cardiolipin Biosynthesis CL(13:0/i-16:0/17:0/21:0) (SMP0625309)

Organism: Rattus norvegicus
Category: Metabolite Pathway / Metabolic
Propagated by homology from SMP0198017

Description
Cardiolipin (CL) is an important component of the inner mitochondrial membrane where it constitutes about 20% of the total lipid composition. It is essential for the optimal function of numerous enzymes that are involved in mitochondrial energy metabolism (Wikipedia). Cardiolipin biosynthesis occurs mainly in the mitochondria, but there also exists an alternative synthesis route for CDP-diacylglycerol that takes place in the endoplasmic reticulum. This second route may supplement this pathway. All membrane-localized enzymes are coloured dark green in the image. First, dihydroxyacetone phosphate (or glycerone phosphate) from glycolysis is used by the cytosolic enzyme glycerol-3-phosphate dehydrogenase [NAD(+)] to synthesize sn-glycerol 3-phosphate. Second, the mitochondrial outer membrane enzyme glycerol-3-phosphate acyltransferase esterifies an acyl-group to the sn-1 position of sn-glycerol 3-phosphate to form 1-acyl-sn-glycerol 3-phosphate (lysophosphatidic acid or LPA). Third, the enzyme 1-acyl-sn-glycerol-3-phosphate acyltransferase converts LPA into phosphatidic acid (PA or 1,2-diacyl-sn-glycerol 3-phosphate) by esterifying an acyl-group to the sn-2 position of the glycerol backbone. PA is then transferred to the inner mitochondrial membrane to continue cardiolipin synthesis. Fourth, magnesium-dependent phosphatidate cytidylyltransferase catalyzes the conversion of PA into CDP-diacylglycerol. Fifth, CDP-diacylglycerol--glycerol-3-phosphate 3-phosphatidyltransferase synthesizes phosphatidylglycerophosphate (PGP). Sixth, phosphatidylglycerophosphatase and protein-tyrosine phosphatase dephosphorylates PGP to form phosphatidylglycerol (PG). Last, cardiolipin synthase catalyzes the synthesis of cardiolipin by transferring a phosphatidyl group from a second CDP-diacylglycerol to PG. It requires a divalent metal cation cofactor.

References
PMID 15057822, PMID 22673903, PMID 15489334, PMID 15632090